Organism: Homo sapiens
Category: Metabolic

Summary:
A triglyceride (TG, triacylglycerol, TAG, or triacylglyceride) is an ester derived from glycerol and three fatty acids. Triglycerides are the main constituents of body fat in humans and other animals, as well as vegetable fat. They are also present in the blood to enable the bidirectional transference of adipose fat and blood glucose from the liver, and are a major component of human skin oils. (Wikipedia) De novo biosynthesis of triglycerides is also known as the phosphatidic acid pathway, and it is mainly associated with the liver and adipose tissue. All membrane-localized enzymes are coloured dark green in the image. First, dihydroxyacetone phosphate (or glycerone phosphate) from glycolysis is used by the cytosolic enzyme glycerol-3-phosphate dehydrogenase [NAD(+)] to synthesize sn-glycerol 3-phosphate. Second, the mitochondrial outer membrane enzyme glycerol-3-phosphate acyltransferase esterifies an acyl-group to the sn-1 position of sn-glycerol 3-phosphate to form 1-acyl-sn-glycerol 3-phosphate (lysophosphatidic acid or LPA). The next three steps are localized to the endoplasmic reticulum membrane. The enzyme 1-acyl-sn-glycerol-3-phosphate acyltransferase converts LPA into phosphatidic acid (1,2-diacyl-sn-glycerol 3-phosphate) by esterifying an acyl-group to the sn-2 position of the glycerol backbone. Next, magnesium-dependent phosphatidate phosphatase catalyzes the conversion of phosphatidic acid into diacylglycerol. Last, the enzyme diacylglycerol O-acyltransferase synthesizes triacylglycerol from diacylglycerol and a fatty acyl-CoA.

Reactions and transport:
1. NADH + Dihydroxyacetone phosphate + Hydrogen Ion => NAD + Glycerol 3-phosphate; catalyst: Glycerol-3-phosphate dehydrogenase [NAD(+)], cytoplasmic (GPD1)
2. Heneicosanoyl-CoA + Glycerol 3-phosphate => Coenzyme A + LPA(21:0/0:0); catalyst: Glycerol-3-phosphate acyltransferase 1, mitochondrial (GPAM)
3. Isohexadecanoyl-CoA + LPA(21:0/0:0) => Coenzyme A + PA(21:0/i-16:0); catalyst: 1-acyl-sn-glycerol-3-phosphate acyltransferase alpha (AGPAT1)
4. Water + PA(21:0/i-16:0) => DG(21:0/i-16:0/0:0) + Phosphate; catalyst: Phosphatidate phosphatase LPIN1 (LPIN1)
5. DG(21:0/i-16:0/0:0) + Isotridecanoyl-CoA => Coenzyme A + TG(21:0/i-16:0/i-13:0); catalyst: Diacylglycerol O-acyltransferase 1 (DGAT1)

Linked pathways:
Glycolysis via Dihydroxyacetone phosphate

Proteins:
Glycerol-3-phosphate acyltransferase 1, mitochondrial (GPAM, Q9HCL2); Glycerol-3-phosphate dehydrogenase [NAD(+)], cytoplasmic (GPD1, P21695); 1-acyl-sn-glycerol-3-phosphate acyltransferase alpha (AGPAT1, Q99943); Diacylglycerol O-acyltransferase 1 (DGAT1, O75907); Phosphatidate phosphatase LPIN1 (LPIN1, Q14693)

Metabolites:
Coenzyme A; DG(21:0/i-16:0/0:0); Dihydroxyacetone phosphate; Glycerol 3-phosphate; Heneicosanoyl-CoA; Hydrogen Ion; Isohexadecanoyl-CoA; Isotridecanoyl-CoA; LPA(21:0/0:0); NAD; NADH; PA(21:0/i-16:0); Phosphate; TG(21:0/i-16:0/i-13:0); Water

References:
PMID 18238778, PMID 21873652, PMID 16214399, PMID 8944226, PMID 24549054, PMID 7772607, PMID 14702039, PMID 17974005

Pathway: De Novo Triacylglycerol Biosynthesis TG(21:0/i-16:0/i-13:0) (SMP0035797, PW036699)